AGORA2 Escherichia coli H489: Transport, periplasmatic (part 3 of 6)
Organism: Escherichia coli H489
1138 reactions.

373. Cyanate diffusion extracellular to periplasm (CYNTtex)
   Cyanate [extracellular space] <=> Cyanate [periplasm]

374. Cyanate transport via proton symport, periplasmatic (CYNTt2pp)
   Cyanate [periplasm] + proton [periplasm] => Cyanate [cytosol] + proton [cytosol]

375. Cytidine diffusion extracellular to periplasm (CYTDtex)
   Cytidine [extracellular space] <=> Cytidine [periplasm]

376. cytidine transport in via proton symport, periplasmatic (CYTDt2pp)
   Cytidine [periplasm] + proton [periplasm] => Cytidine [cytosol] + proton [cytosol]

377. Cytidine Transport in via Sodium Symport, periplasmatic (CYTDt4pp)
   Cytidine [periplasm] + Sodium [periplasm] => Cytidine [cytosol] + Sodium [cytosol]

378. Clonazepam diffusion extracellular to periplasm (CZPtex)
   Clonazepam [extracellular space] <=> Clonazepam [periplasm]

379. Deaminated Amiodarone Glucuronide (M14) diffusion extracellular to periplasm (DAA_GLCtex)
   Deaminated Amiodarone Glucuronide (M14) [extracellular space] <=> Deaminated Amiodarone Glucuronide (M14) [periplasm]

380. Glucuronate transport in via proton symport Deaminated Amiodarone Glucuronide (M14), periplasmatic (DAA_GLCt2pp)
   Deaminated Amiodarone Glucuronide (M14) [periplasm] + proton [periplasm] => Deaminated Amiodarone Glucuronide (M14) [cytosol] + proton [cytosol]

381. beta-glucuronidase reaction product export Deaminated Amiodarone (M5), periplasmatic (DAAtepp)
   Deaminated Amiodarone (M5) [cytosol] => Deaminated Amiodarone (M5) [periplasm]

382. Deaminated Amiodarone (M5) diffusion extracellular to periplasm (DAAtex)
   Deaminated Amiodarone (M5) [extracellular space] <=> Deaminated Amiodarone (M5) [periplasm]

383. 2-deoxyadenosine diffusion extracellular to periplasm (DAD_2tex)
   2-deoxyadenosine [extracellular space] <=> 2-deoxyadenosine [periplasm]

384. deoxyadenosine transport in via proton symport reversible, periplasmatic (DADNt2rpp)
   2-deoxyadenosine [periplasm] + proton [periplasm] <=> 2-deoxyadenosine [cytosol] + proton [cytosol]

385. Diclofenac Acyl Glucuronide diffusion extracellular to periplasm (DCF_GLCtex)
   Diclofenac Acyl Glucuronide [extracellular space] <=> Diclofenac Acyl Glucuronide [periplasm]

386. Glucuronate transport in via proton symport Diclofenac Acyl Glucuronide, periplasmatic (DCF_GLCt2pp)
   Diclofenac Acyl Glucuronide [periplasm] + proton [periplasm] => Diclofenac Acyl Glucuronide [cytosol] + proton [cytosol]

387. beta-glucuronidase reaction product export Diclofenac, periplasmatic (DCFtepp)
   Diclofenac [cytosol] => Diclofenac [periplasm]

388. Diclofenac diffusion extracellular to periplasm (DCFtex)
   Diclofenac [extracellular space] <=> Diclofenac [periplasm]

389. deoxycholic acid diffusion extracellular to periplasm (DCHACtex)
   deoxycholic acid [extracellular space] <=> deoxycholic acid [periplasm]

390. Deoxycytidine diffusion extracellular to periplasm (DCYTtex)
   Deoxycytidine [extracellular space] <=> Deoxycytidine [periplasm]

391. deoxycytidine transport in via proton symport reversible, periplasmatic (DCYTt2rpp)
   Deoxycytidine [periplasm] + proton [periplasm] <=> Deoxycytidine [cytosol] + proton [cytosol]

392. Di-N-Desethylamiodarone Glucuronide Conjugate (DDEA_Glc)  diffusion extracellular to periplasm (DDEA_GLCtex)
   Di-N-Desethylamiodarone Glucuronide Conjugate (DDEA_Glc) [extracellular space] <=> Di-N-Desethylamiodarone Glucuronide Conjugate (DDEA_Glc) [periplasm]

393. Glucuronate transport in via proton symport Di-N-Desethylamiodarone Glucuronide Conjugate (DDEA_Glc), periplasmatic (DDEA_GLCt2pp)
   Di-N-Desethylamiodarone Glucuronide Conjugate (DDEA_Glc) [periplasm] + proton [periplasm] => Di-N-Desethylamiodarone Glucuronide Conjugate (DDEA_Glc) [cytosol] + proton [cytosol]

394. beta-glucuronidase reaction product export Di-N-Desethylamiodarone (DDEA), periplasmatic (DDEAtepp)
   Di-N-Desethylamiodarone (DDEA) [cytosol] => Di-N-Desethylamiodarone (DDEA) [periplasm]

395. Di-N-Desethylamiodarone (DDEA)  diffusion extracellular to periplasm (DDEAtex)
   Di-N-Desethylamiodarone (DDEA) [extracellular space] <=> Di-N-Desethylamiodarone (DDEA) [periplasm]

396. Desmethylastemozole Glucuronide diffusion extracellular to periplasm (DES_ASTZL_GLCtex)
   Desmethylastemozole Glucuronide [extracellular space] <=> Desmethylastemozole Glucuronide [periplasm]

397. Glucuronate transport in via proton symport Desmethylastemozole Glucuronide, periplasmatic (DES_ASTZL_GLCt2pp)
   Desmethylastemozole Glucuronide [periplasm] + proton [periplasm] => Desmethylastemozole Glucuronide [cytosol] + proton [cytosol]

398. beta-glucuronidase reaction product export Desmethylastemizole, periplasmatic (DES_ASTZLtepp)
   Desmethylastemizole [cytosol] => Desmethylastemizole [periplasm]

399. Desmethylastemizole diffusion extracellular to periplasm (DES_ASTZLtex)
   Desmethylastemizole [extracellular space] <=> Desmethylastemizole [periplasm]

400. Gemcitabine diffusion extracellular to periplasm (DFDCYTDtex)
   Gemcitabine [extracellular space] <=> Gemcitabine [periplasm]

401. Cytidine Deaminase (Gemcitabine), periplasmatic (DFDCYTDDepp)
   Gemcitabine + Water + proton => 2,2-Difluorodeoxyuridine + Ammonium  (periplasm)

402. 2,2-Difluorodeoxyuridine diffusion extracellular to periplasm (DFDURItex)
   2,2-Difluorodeoxyuridine [extracellular space] <=> 2,2-Difluorodeoxyuridine [periplasm]

403. glycochenodeoxycholate diffusion extracellular to periplasm (DGCHOLtex)
   glycochenodeoxycholate [extracellular space] <=> glycochenodeoxycholate [periplasm]

404. Deoxyguanosine diffusion extracellular to periplasm (DGSNtex)
   Deoxyguanosine [extracellular space] <=> Deoxyguanosine [periplasm]

405. deoxyguanosine transport in via proton symport, periplasmatic (DGSNt2pp)
   Deoxyguanosine [periplasm] + proton [periplasm] => Deoxyguanosine [cytosol] + proton [cytosol]

406. 2,3-dihydroxicinnamic acid diffusion extracellular to periplasm (DHCINNMtex)
   2,3-dihydroxicinnamic acid [extracellular space] <=> 2,3-dihydroxicinnamic acid [periplasm]

407. 2,3-dihydroxicinnamic acid transport in via proton symport reversible, periplasmatic (DHCINNMt2rpp)
   2,3-dihydroxicinnamic acid [periplasm] + proton [periplasm] <=> 2,3-dihydroxicinnamic acid [cytosol] + proton [cytosol]

408. 3-(2,3-Dihydroxyphenyl)propanoate diffusion extracellular to periplasm (DHPPPNtex)
   3-(2,3-Dihydroxyphenyl)propanoate [extracellular space] <=> 3-(2,3-Dihydroxyphenyl)propanoate [periplasm]

409. 3-(2,3-Dihydroxyphenyl)propanoate transport in via proton symport reversible, periplasmatic (DHPPPNt2rpp)
   3-(2,3-Dihydroxyphenyl)propanoate [periplasm] + proton [periplasm] <=> 3-(2,3-Dihydroxyphenyl)propanoate [cytosol] + proton [cytosol]

410. Digoxin 16-Glucuronide diffusion extracellular to periplasm (DIGOXIN_GLCtex)
   Digoxin 16-Glucuronide [extracellular space] <=> Digoxin 16-Glucuronide [periplasm]

411. Glucuronate transport in via proton symport Digoxin 16-Glucuronide, periplasmatic (DIGOXIN_GLCt2pp)
   Digoxin 16-Glucuronide [periplasm] + proton [periplasm] => Digoxin 16-Glucuronide [cytosol] + proton [cytosol]

412. beta-glucuronidase reaction product export Digoxin, periplasmatic (DIGOXINtepp)
   Digoxin [cytosol] => Digoxin [periplasm]

413. Digoxin diffusion extracellular to periplasm (DIGOXINtex)
   Digoxin [extracellular space] <=> Digoxin [periplasm]

414. Deoxyinosine diffusion extracellular to periplasm (DINtex)
   Deoxyinosine [extracellular space] <=> Deoxyinosine [periplasm]

415. deoxyinosine transport in via proton symport, periplasmatic (DINSt2pp)
   Deoxyinosine [periplasm] + proton [periplasm] => Deoxyinosine [cytosol] + proton [cytosol]

416. Deleobuvir Glucuronide diffusion extracellular to periplasm (DLB_GLCtex)
   Deleobuvir Glucuronide [extracellular space] <=> Deleobuvir Glucuronide [periplasm]

417. Glucuronate transport in via proton symport Deleobuvir Glucuronide, periplasmatic (DLB_GLCt2pp)
   Deleobuvir Glucuronide [periplasm] + proton [periplasm] => Deleobuvir Glucuronide [cytosol] + proton [cytosol]

418. beta-glucuronidase reaction product export Deleobuvir, periplasmatic (DLBtepp)
   Deleobuvir [cytosol] => Deleobuvir [periplasm]

419. Deleobuvir diffusion extracellular to periplasm (DLBtex)
   Deleobuvir [extracellular space] <=> Deleobuvir [periplasm]

420. Dimethylamine diffusion extracellular to periplasm (DMAtex)
   Dimethylamine [extracellular space] <=> Dimethylamine [periplasm]

421. Dimethylamine transport via proton symport, reversible, periplasmatic (DMAt2rpp)
   Dimethylamine [periplasm] + proton [periplasm] <=> Dimethylamine [cytosol] + proton [cytosol]

422. Dimethyl sulfoxide diffusion extracellular to periplasm (DMSOtex)
   Dimethyl sulfoxide [extracellular space] <=> Dimethyl sulfoxide [periplasm]

423. Dimethyl sulfide diffusion extracellular to periplasm (DMStex)
   Dimethyl sulfide [extracellular space] <=> Dimethyl sulfide [periplasm]

424. beta-glucuronidase reaction product export 5-O-Desmethyl Donepezil, periplasmatic (DNPZ_5DEStepp)
   5-O-Desmethyl Donepezil [cytosol] => 5-O-Desmethyl Donepezil [periplasm]

425. 5-O-Desmethyl Donepezil diffusion extracellular to periplasm (DNPZ_5DEStex)
   5-O-Desmethyl Donepezil [extracellular space] <=> 5-O-Desmethyl Donepezil [periplasm]

426. beta-glucuronidase reaction product export 6-O-Desmethyldonepezil, periplasmatic (DNPZ_6DEStepp)
   6-O-Desmethyldonepezil [cytosol] => 6-O-Desmethyldonepezil [periplasm]

427. 6-O-Desmethyldonepezil diffusion extracellular to periplasm (DNPZ_6DEStex)
   6-O-Desmethyldonepezil [extracellular space] <=> 6-O-Desmethyldonepezil [periplasm]

428. Donepezil Metabolite M11 diffusion extracellular to periplasm (DNPZ_M11tex)
   Donepezil Metabolite M11 [extracellular space] <=> Donepezil Metabolite M11 [periplasm]

429. Glucuronate transport in via proton symport Donepezil Metabolite M11, periplasmatic (DNPZ_M11t2pp)
   Donepezil Metabolite M11 [periplasm] + proton [periplasm] => Donepezil Metabolite M11 [cytosol] + proton [cytosol]

430. Donepezil Metabolite M12 diffusion extracellular to periplasm (DNPZ_M12tex)
   Donepezil Metabolite M12 [extracellular space] <=> Donepezil Metabolite M12 [periplasm]

431. Glucuronate transport in via proton symport Donepezil Metabolite M12, periplasmatic (DNPZ_M12t2pp)
   Donepezil Metabolite M12 [periplasm] + proton [periplasm] => Donepezil Metabolite M12 [cytosol] + proton [cytosol]

432. Donepezil Metabolite M13 diffusion extracellular to periplasm (DNPZ_M13tex)
   Donepezil Metabolite M13 [extracellular space] <=> Donepezil Metabolite M13 [periplasm]

433. Glucuronate transport in via proton symport Donepezil Metabolite M13, periplasmatic (DNPZ_M13t2pp)
   Donepezil Metabolite M13 [periplasm] + proton [periplasm] => Donepezil Metabolite M13 [cytosol] + proton [cytosol]

434. Donepezil Metabolite M14 diffusion extracellular to periplasm (DNPZ_M14tex)
   Donepezil Metabolite M14 [extracellular space] <=> Donepezil Metabolite M14 [periplasm]

435. Glucuronate transport in via proton symport Donepezil Metabolite M14, periplasmatic (DNPZ_M14t2pp)
   Donepezil Metabolite M14 [periplasm] + proton [periplasm] => Donepezil Metabolite M14 [cytosol] + proton [cytosol]

436. beta-glucuronidase reaction product export Donepezil Metabolite M9, periplasmatic (DNPZ_M9tepp)
   Donepezil Metabolite M9 [cytosol] => Donepezil Metabolite M9 [periplasm]

437. Donepezil Metabolite M9 diffusion extracellular to periplasm (DNPZ_M9tex)
   Donepezil Metabolite M9 [extracellular space] <=> Donepezil Metabolite M9 [periplasm]

438. Etravarine Dihydroxylated Glucuronide diffusion extracellular to periplasm (DOH_ETR_GLCtex)
   Etravarine Dihydroxylated Glucuronide [extracellular space] <=> Etravarine Dihydroxylated Glucuronide [periplasm]

439. Glucuronate transport in via proton symport Etravarine Dihydroxylated Glucuronide, periplasmatic (DOH_ETR_GLCt2pp)
   Etravarine Dihydroxylated Glucuronide [periplasm] + proton [periplasm] => Etravarine Dihydroxylated Glucuronide [cytosol] + proton [cytosol]

440. beta-glucuronidase reaction product export Etravarine Dihydroxylated (M4  M5  M6), periplasmatic (DOH_ETRtepp)
   Etravarine Dihydroxylated (M4, M5, M6) [cytosol] => Etravarine Dihydroxylated (M4, M5, M6) [periplasm]

441. Etravarine Dihydroxylated (M4, M5, M6) diffusion extracellular to periplasm (DOH_ETRtex)
   Etravarine Dihydroxylated (M4, M5, M6) [extracellular space] <=> Etravarine Dihydroxylated (M4, M5, M6) [periplasm]

442. Dihydroxyvoriconazole Glucuronide diffusion extracellular to periplasm (DOH_VCZ_GLCtex)
   Dihydroxyvoriconazole Glucuronide [extracellular space] <=> Dihydroxyvoriconazole Glucuronide [periplasm]

443. Glucuronate transport in via proton symport Dihydroxyvoriconazole Glucuronide, periplasmatic (DOH_VCZ_GLCt2pp)
   Dihydroxyvoriconazole Glucuronide [periplasm] + proton [periplasm] => Dihydroxyvoriconazole Glucuronide [cytosol] + proton [cytosol]

444. beta-glucuronidase reaction product export Dihydroxyvoriconazole, periplasmatic (DOH_VCZtepp)
   Dihydroxyvoriconazole [cytosol] => Dihydroxyvoriconazole [periplasm]

445. Dihydroxyvoriconazole diffusion extracellular to periplasm (DOH_VCZtex)
   Dihydroxyvoriconazole [extracellular space] <=> Dihydroxyvoriconazole [periplasm]

446. 2-deoxy-D-ribose diffusion extracellular to periplasm (DRIBtex)
   2-deoxy-D-ribose [extracellular space] <=> 2-deoxy-D-ribose [periplasm]

447. Deoxyribose transport via ABC system, periplasmatic (DRIBabcpp)
   ATP [cytosol] + 2-deoxy-D-ribose [periplasm] + Water [cytosol] => ADP [cytosol] + 2-deoxy-D-ribose [cytosol] + proton [cytosol] + hydrogenphosphate [cytosol]

448. Deoxyuridine diffusion extracellular to periplasm (DURItex)
   Deoxyuridine [extracellular space] <=> Deoxyuridine [periplasm]

449. deoxyuridine transport in via proton symport, periplasmatic (DURIt2pp)
   Deoxyuridine [periplasm] + proton [periplasm] => Deoxyuridine [cytosol] + proton [cytosol]

450. Dextrorphan O-Glucuronide diffusion extracellular to periplasm (DXO_GLCtex)
   Dextrorphan O-Glucuronide [extracellular space] <=> Dextrorphan O-Glucuronide [periplasm]

451. Glucuronate transport in via proton symport Dextrorphan O-Glucuronide, periplasmatic (DXO_GLCt2pp)
   Dextrorphan O-Glucuronide [periplasm] + proton [periplasm] => Dextrorphan O-Glucuronide [cytosol] + proton [cytosol]

452. beta-glucuronidase reaction product export Dextrorphan, periplasmatic (DXOtepp)
   Dextrorphan [cytosol] => Dextrorphan [periplasm]

453. Dextrorphan diffusion extracellular to periplasm (DXOtex)
   Dextrorphan [extracellular space] <=> Dextrorphan [periplasm]

454. Efavirenz Glucuronide diffusion extracellular to periplasm (EFV_GLCtex)
   Efavirenz Glucuronide [extracellular space] <=> Efavirenz Glucuronide [periplasm]

455. Glucuronate transport in via proton symport Efavirenz Glucuronide, periplasmatic (EFV_GLCt2pp)
   Efavirenz Glucuronide [periplasm] + proton [periplasm] => Efavirenz Glucuronide [cytosol] + proton [cytosol]

456. beta-glucuronidase reaction product export Efavirenz, periplasmatic (EFVtepp)
   Efavirenz [cytosol] => Efavirenz [periplasm]

457. Efavirenz diffusion extracellular to periplasm (EFVtex)
   Efavirenz [extracellular space] <=> Efavirenz [periplasm]

458. Eltrombopag Glucuronide (M2) diffusion extracellular to periplasm (ELTR_GLCtex)
   Eltrombopag Glucuronide (M2) [extracellular space] <=> Eltrombopag Glucuronide (M2) [periplasm]

459. Glucuronate transport in via proton symport Eltrombopag Glucuronide (M2), periplasmatic (ELTR_GLCt2pp)
   Eltrombopag Glucuronide (M2) [periplasm] + proton [periplasm] => Eltrombopag Glucuronide (M2) [cytosol] + proton [cytosol]

460. Eltrombopag M3 (Glucuronide Conjugate) diffusion extracellular to periplasm (ELTR_M3tex)
   Eltrombopag M3 (Glucuronide Conjugate) [extracellular space] <=> Eltrombopag M3 (Glucuronide Conjugate) [periplasm]

461. Glucuronate transport in via proton symport Eltrombopag M3 (Glucuronide Conjugate), periplasmatic (ELTR_M3t2pp)
   Eltrombopag M3 (Glucuronide Conjugate) [periplasm] + proton [periplasm] => Eltrombopag M3 (Glucuronide Conjugate) [cytosol] + proton [cytosol]

462. Eltrombopag M4 (Glucuronide Conjugate) diffusion extracellular to periplasm (ELTR_M4tex)
   Eltrombopag M4 (Glucuronide Conjugate) [extracellular space] <=> Eltrombopag M4 (Glucuronide Conjugate) [periplasm]

463. Glucuronate transport in via proton symport Eltrombopag M4 (Glucuronide Conjugate), periplasmatic (ELTR_M4t2pp)
   Eltrombopag M4 (Glucuronide Conjugate) [periplasm] + proton [periplasm] => Eltrombopag M4 (Glucuronide Conjugate) [cytosol] + proton [cytosol]

464. beta-glucuronidase reaction product export Eltrombopag, periplasmatic (ELTRtepp)
   Eltrombopag [cytosol] => Eltrombopag [periplasm]

465. Eltrombopag diffusion extracellular to periplasm (ELTRtex)
   Eltrombopag [extracellular space] <=> Eltrombopag [periplasm]

466. 17beta-estradiol 3-glucosiduronic acid diffusion extracellular to periplasm (ESTRADIOLGLCtex)
   17beta-estradiol 3-glucosiduronic acid [extracellular space] <=> 17beta-estradiol 3-glucosiduronic acid [periplasm]

467. Glucuronate transport in via proton symport estradiol-17-glucuronide, periplasmatic (ESTRADIOLGLCt2ipp)
   17beta-estradiol 3-glucosiduronic acid [periplasm] + proton [periplasm] => 17beta-estradiol 3-glucosiduronic acid [cytosol] + proton [cytosol]

468. beta-glucuronidase reaction product export estradiol, periplasmatic (ESTRADIOLtepp)
   Estradiol c [cytosol] => Estradiol c [periplasm]

469. estradiol diffusion extracellular to periplasm (ESTRADIOLtex)
   Estradiol c [extracellular space] <=> Estradiol c [periplasm]

470. 16-Glucuronide-estriol diffusion extracellular to periplasm (ESTRIOLGLCtex)
   16-Glucuronide-estriol [extracellular space] <=> 16-Glucuronide-estriol [periplasm]

471. Glucuronate transport in via proton symport estriol-16-glucuronide, periplasmatic (ESTRIOLGLCt2pp)
   16-Glucuronide-estriol [periplasm] + proton [periplasm] => 16-Glucuronide-estriol [cytosol] + proton [cytosol]

472. beta-glucuronidase reaction product export estriol, periplasmatic (ESTRIOLtepp)
   Estriol c [cytosol] => Estriol c [periplasm]

473. estriol diffusion extracellular to periplasm (ESTRIOLtex)
   Estriol c [extracellular space] <=> Estriol c [periplasm]

474. estrone 3-glucosiduronic acid diffusion extracellular to periplasm (ESTRONEGLCtex)
   estrone 3-glucosiduronic acid [extracellular space] <=> estrone 3-glucosiduronic acid [periplasm]

475. Glucuronate transport in via proton symport Estrone-3-glucuronide, periplasmatic (ESTRONEGLCt2pp)
   estrone 3-glucosiduronic acid [periplasm] + proton [periplasm] => estrone 3-glucosiduronic acid [cytosol] + proton [cytosol]

476. estrone diffusion extracellular to periplasm (ESTRONEtex)
   Estrone cytosol [extracellular space] <=> Estrone cytosol [periplasm]

477. beta-glucuronidase reaction product export estrone, periplasmatic (ESTRONEtpp)
   Estrone cytosol [cytosol] => Estrone cytosol [periplasm]

478. etha[c] diffusion extracellular to periplasm (ETHAtex)
   Ethanolamine [extracellular space] <=> Ethanolamine [periplasm]

479. Ethanolamine transport in via proton symport, periplasmatic (ETHAt2pp)
   Ethanolamine [periplasm] + proton [periplasm] => Ethanolamine [cytosol] + proton [cytosol]

480. ethanesulfonate diffusion extracellular to periplasm (ETHSO3tex)
   ethanesulfonate [extracellular space] <=> ethanesulfonate [periplasm]

481. ethanesulfonate transport via ABC system, periplasmatic (ETHSO3abcpp)
   ATP [cytosol] + ethanesulfonate [periplasm] + Water [cytosol] => ADP [cytosol] + ethanesulfonate [cytosol] + proton [cytosol] + hydrogenphosphate [cytosol]

482. ethanol diffusion extracellular to periplasm (ETOHtex)
   Ethanol [extracellular space] <=> Ethanol [periplasm]

483. ethanol reversible transport via proton symport, periplasmatic (ETOHt2rpp)
   Ethanol [periplasm] + proton [periplasm] <=> Ethanol [cytosol] + proton [cytosol]

484. Ezetimibe Glucuronide diffusion extracellular to periplasm (EZTMB_GLCtex)
   Ezetimibe Glucuronide [extracellular space] <=> Ezetimibe Glucuronide [periplasm]

485. Glucuronate transport in via proton symport Ezetimibe Glucuronide, periplasmatic (EZTMB_GLCt2pp)
   Ezetimibe Glucuronide [periplasm] + proton [periplasm] => Ezetimibe Glucuronide [cytosol] + proton [cytosol]

486. beta-glucuronidase reaction product export Ezetimibe, periplasmatic (EZTMBtepp)
   Ezetimibe [cytosol] => Ezetimibe [periplasm]

487. Ezetimibe diffusion extracellular to periplasm (EZTMBtex)
   Ezetimibe [extracellular space] <=> Ezetimibe [periplasm]

488. formaldehyde diffusion extracellular to periplasm (FALDtex)
   formaldehyde [extracellular space] <=> formaldehyde [periplasm]

489. Free Diffusion, periplasmatic (r1421pp)
   formaldehyde [periplasm] <=> formaldehyde [cytosol]

490. 5-Fluorocytosine diffusion extracellular to periplasm (FCSNtex)
   5-Fluorocytosine [extracellular space] <=> 5-Fluorocytosine [periplasm]

491. 5-fluorocytosine transport via Faciliated Diffusion, periplasmatic (FCSNtpp)
   5-Fluorocytosine [periplasm] <=> 5-Fluorocytosine [cytosol]

492. Fe2+ diffusion extracellular to periplasm (FE2tex)
   Fe2+ [extracellular space] <=> Fe2+ [periplasm]

493. iron (II) transport via ABC system, periplasmatic (FE2abcpp)
   ATP [cytosol] + Fe2+ [periplasm] + Water [cytosol] => ADP [cytosol] + Fe2+ [cytosol] + proton [cytosol] + hydrogenphosphate [cytosol]

494. Fe3+ diffusion extracellular to periplasm (FE3tex)
   Fe3+ [extracellular space] <=> Fe3+ [periplasm]

495. iron (III) transport via ABC system, periplasmatic (FE3abcpp), EC 3.6.3.30
   ATP [cytosol] + Fe3+ [periplasm] + Water [cytosol] => ADP [cytosol] + Fe3+ [cytosol] + proton [cytosol] + hydrogenphosphate [cytosol]

496. iron III transport, periplasmatic (FE3t4pp)
   Fe3+ [periplasm] => Fe3+ [cytosol]

497. Ferrichrome diffusion extracellular to periplasm (FECRMtex)
   Ferrichrome [extracellular space] <=> Ferrichrome [periplasm]

498. Ferrichrome transport via ABC module, periplasmatic (FECRMabcpp), EC 3.6.3.34
   ATP [cytosol] + Ferrichrome [periplasm] + Water [cytosol] => ADP [cytosol] + Ferrichrome [cytosol] + proton [cytosol] + hydrogenphosphate [cytosol]

499. Folate secretion, periplasmatic (FOLtepp)
   Folate [cytosol] => Folate [periplasm]

500. Folate diffusion extracellular to periplasm (FOLtex)
   Folate [extracellular space] <=> Folate [periplasm]

501. Formate diffusion extracellular to periplasm (FORtex)
   Formate [extracellular space] <=> Formate [periplasm]

502. formate transport in via proton symport, periplasmatic (FORt2rpp)
   Formate [periplasm] + proton [periplasm] <=> Formate [cytosol] + proton [cytosol]

503. D-Fructuronate diffusion extracellular to periplasm (FRUURtex)
   D-Fructuronate [extracellular space] <=> D-Fructuronate [periplasm]

504. D-fructuronate transport via proton symport, reversible, periplasmatic (FRUURt2rpp)
   D-Fructuronate [periplasm] + proton [periplasm] <=> D-Fructuronate [cytosol] + proton [cytosol]

505. D-Fructose diffusion extracellular to periplasm (FRUtex)
   D-Fructose [extracellular space] <=> D-Fructose [periplasm]

506. D-fructose transport via PEP:Pyr PTS, periplasmatic (FRUptspp)
   D-Fructose [periplasm] + Phosphoenolpyruvate [cytosol] => D-Fructose 1-phosphate [cytosol] + Pyruvate [cytosol]

507. L-Fucose 1-phosphate diffusion extracellular to periplasm (FUC1P_Ltex)
   L-Fucose 1-phosphate [extracellular space] <=> L-Fucose 1-phosphate [periplasm]

508. Fucose 1-phosphate transport via phosphate antiport, periplasmatic (F1PPtpp)
   L-Fucose 1-phosphate [periplasm] + 2 hydrogenphosphate [cytosol] <=> L-Fucose 1-phosphate [cytosol] + 2 hydrogenphosphate [periplasm]

509. Fumarate diffusion extracellular to periplasm (FUMtex)
   Fumarate [extracellular space] <=> Fumarate [periplasm]

510. Fumarate transport via proton symport (2 H), periplasmatic (FUMt2_2pp)
   Fumarate [periplasm] + 2 proton [periplasm] => Fumarate [cytosol] + 2 proton [cytosol]

511. Fumarate transport via diffusion, periplasmatic (FUMtpp)
   Fumarate [cytosol] <=> Fumarate [periplasm]

512. fumarate irreversible transport via symport, periplasmatic (FUMt2pp)
   Fumarate [periplasm] + proton [periplasm] => Fumarate [cytosol] + proton [cytosol]

513. fluvstatin-glucuronide diffusion extracellular to periplasm (FVSGLUCtex)
   fluvstatin-glucuronide [extracellular space] <=> fluvstatin-glucuronide [periplasm]

514. Glucuronate transport in via proton symport fluvstatin-glucuronide, periplasmatic (FVSGLUCt2pp)
   fluvstatin-glucuronide [periplasm] + proton [periplasm] => fluvstatin-glucuronide [cytosol] + proton [cytosol]

515. des-isopropyl-dihydro-fluvastatin-tetranor-glucuronide diffusion extracellular to periplasm (FVSTETGLUtex)
   des-isopropyl-dihydro-fluvastatin-tetranor-glucuronide [extracellular space] <=> des-isopropyl-dihydro-fluvastatin-tetranor-glucuronide [periplasm]

516. Glucuronate transport in via proton symport des-isopropyl-dihydro-fluvastatin-tetranor-glucuronide, periplasmatic (FVSTETGLUt2pp)
   des-isopropyl-dihydro-fluvastatin-tetranor-glucuronide [periplasm] + proton [periplasm] => des-isopropyl-dihydro-fluvastatin-tetranor-glucuronide [cytosol] + proton [cytosol]

517. beta-glucuronidase reaction product export des-isopropyl-dihydro-fluvastatin-tetranor, periplasmatic (FVSTETtepp)
   des-isopropyl-dihydro-fluvastatin-tetranor [cytosol] => des-isopropyl-dihydro-fluvastatin-tetranor [periplasm]

518. des-isopropyl-dihydro-fluvastatin-tetranor diffusion extracellular to periplasm (FVSTETtex)
   des-isopropyl-dihydro-fluvastatin-tetranor [extracellular space] <=> des-isopropyl-dihydro-fluvastatin-tetranor [periplasm]

519. beta-glucuronidase reaction product export fluvastatin, periplasmatic (FVStepp)
   fluvastatin [cytosol] => fluvastatin [periplasm]

520. fluvastatin diffusion extracellular to periplasm (FVStex)
   fluvastatin [extracellular space] <=> fluvastatin [periplasm]

521. D-Glucose 6-phosphate diffusion extracellular to periplasm (G6Ptex)
   D-Glucose 6-phosphate [extracellular space] <=> D-Glucose 6-phosphate [periplasm]

522. Glucose-6-phosphate transport via phosphate antiport, periplasmatic (G6Pt6_2pp)
   D-Glucose 6-phosphate [periplasm] + 2 hydrogenphosphate [cytosol] => D-Glucose 6-phosphate [cytosol] + 2 hydrogenphosphate [periplasm]

523. D-Galactonate diffusion extracellular to periplasm (GALCTN_Dtex)
   D-Galactonate [extracellular space] <=> D-Galactonate [periplasm]

524. D-galactonate transport via proton symport, reversible, periplasmatic (GALCTNt2rpp)
   D-Galactonate [periplasm] + proton [periplasm] <=> D-Galactonate [cytosol] + proton [cytosol]

525. D-Galactarate diffusion extracellular to periplasm (GALCT_Dtex)
   D-Galactarate [extracellular space] <=> D-Galactarate [periplasm]

526. galactarate transport in via proton symport, periplasmatic (GALACtpp)
   D-Galactarate [periplasm] + proton [periplasm] <=> D-Galactarate [cytosol] + proton [cytosol]

527. galactitol diffusion extracellular to periplasm (GALTtex)
   galactitol [extracellular space] <=> galactitol [periplasm]

528. Galactitol transport via PEP:Pyr PTS, periplasmatic (GALTptspp)
   galactitol [periplasm] + Phosphoenolpyruvate [cytosol] => Galactitol 1-phosphate [cytosol] + Pyruvate [cytosol]

529. galacturonate transport in via proton symport, periplasmatic (GALURt2rpp)
   D-Galacturonate [cytosol] + proton [cytosol] <=> D-Galacturonate [periplasm] + proton [periplasm]

530. D-Galacturonate diffusion extracellular to periplasm (GALURtex)
   D-Galacturonate [extracellular space] <=> D-Galacturonate [periplasm]

531. D-Galactose diffusion extracellular to periplasm (GALtex)
   D-Galactose [extracellular space] <=> D-Galactose [periplasm]

532. D-galactose transport via ABC system, periplasmatic (GALabcpp), EC 3.6.3.17
   ATP [cytosol] + D-Galactose [periplasm] + Water [cytosol] => ADP [cytosol] + D-Galactose [cytosol] + proton [cytosol] + hydrogenphosphate [cytosol]

533. Galactose Transport (Uniport), periplasmatic (GALt1rpp)
   D-Galactose [periplasm] <=> D-Galactose [cytosol]

534. D-Galactose Transport via Proton Symport, periplasmatic (GALt2_2ipp)
   D-Galactose [periplasm] + 2 proton [periplasm] => D-Galactose [cytosol] + 2 proton [cytosol]

535. D-Glucosamine diffusion extracellular to periplasm (GAMtex)
   D-Glucosamine [extracellular space] <=> D-Glucosamine [periplasm]

536. D-glucosamine transport via PEP:Pyr PTS, periplasmatic (GAMptspp)
   D-Glucosamine [periplasm] + Phosphoenolpyruvate [cytosol] => D-Glucosamine 6-phosphate [cytosol] + Pyruvate [cytosol]

537. Glycocholate diffusion extracellular to periplasm (GCHOLAtex)
   glycocholate [extracellular space] <=> glycocholate [periplasm]

538. glucuronide-conjugate of 3-methoxy-acetaminophen diffusion extracellular to periplasm (GLC3MEACPtex)
   glucuronide-conjugate of 3-methoxy-acetaminophen [extracellular space] <=> glucuronide-conjugate of 3-methoxy-acetaminophen [periplasm]

539. Glucuronate transport in via proton symport glucuronide-conjugate of 3-methoxy-acetaminophen, periplasmatic (GLC3MEACPt2pp)
   glucuronide-conjugate of 3-methoxy-acetaminophen [periplasm] + proton [periplasm] => glucuronide-conjugate of 3-methoxy-acetaminophen [cytosol] + proton [cytosol]

540. D-gluconate diffusion extracellular to periplasm (GLCNtex)
   D-gluconate [extracellular space] <=> D-gluconate [periplasm]

541. D-gluconate transport via proton symport, reversible, periplasmatic (GLCNt2rpp)
   D-gluconate [periplasm] + proton [periplasm] <=> D-gluconate [cytosol] + proton [cytosol]

542. D-glucarate(2-) diffusion extracellular to periplasm (GLCRtex)
   D-glucarate(2-) [extracellular space] <=> D-glucarate(2-) [periplasm]

543. glucarate transport in via proton symport, periplasmatic (GLCRt2pp)
   D-glucarate(2-) [periplasm] + proton [periplasm] <=> D-glucarate(2-) [cytosol] + proton [cytosol]

544. D-glucuronate diffusion extracellular to periplasm (GLCURtex)
   D-glucuronate [extracellular space] <=> D-glucuronate [periplasm]

545. glucuronate transport in via proton symport, periplasmatic (GLCURt2rpp)
   D-glucuronate [periplasm] + proton [periplasm] <=> D-glucuronate [cytosol] + proton [cytosol]

546. D-glucose diffusion extracellular to periplasm (GLC_Dtex)
   D-glucose [extracellular space] <=> D-glucose [periplasm]

547. D-glucose transport via ABC system, periplasmatic (GLCabcpp), EC 3.6.3.17
   ATP [cytosol] + D-glucose [periplasm] + Water [cytosol] => ADP [cytosol] + D-glucose [cytosol] + proton [cytosol] + hydrogenphosphate [cytosol]

548. D-glucose transport via PEP:Pyr PTS, periplasmatic (GLCptspp)
   D-glucose [periplasm] + Phosphoenolpyruvate [cytosol] => D-Glucose 6-phosphate [cytosol] + Pyruvate [cytosol]

549. L-glutamine diffusion extracellular to periplasm (GLN_Ltex)
   L-glutamine [extracellular space] <=> L-glutamine [periplasm]

550. L-glutamine transport via ABC system, periplasmatic (GLNabcpp), EC 3.6.3.21
   ATP [cytosol] + L-glutamine [periplasm] + Water [cytosol] => ADP [cytosol] + L-glutamine [cytosol] + proton [cytosol] + hydrogenphosphate [cytosol]

551. L-glutamine reversible transport via proton symport, periplasmatic (GLNt2rpp)
   L-glutamine [periplasm] + proton [periplasm] <=> L-glutamine [cytosol] + proton [cytosol]

552. Galantamine Glucuronide diffusion extracellular to periplasm (GLTMN_GLCtex)
   Galantamine Glucuronide [extracellular space] <=> Galantamine Glucuronide [periplasm]

553. Glucuronate transport in via proton symport Galantamine Glucuronide, periplasmatic (GLTMN_GLCt2pp)
   Galantamine Glucuronide [periplasm] + proton [periplasm] => Galantamine Glucuronide [cytosol] + proton [cytosol]

554. beta-glucuronidase reaction product export Galantamine, periplasmatic (GLTMNtepp)
   Galantamine [cytosol] => Galantamine [periplasm]

555. Galantamine diffusion extracellular to periplasm (GLTMNtex)
   Galantamine [extracellular space] <=> Galantamine [periplasm]

556. L-glutamate diffusion extracellular to periplasm (GLU_Ltex)
   L-glutamate [extracellular space] <=> L-glutamate [periplasm]

557. L-glutamate transport via ABC system, periplasmatic (GLUabcpp), EC 3.6.3.21
   ATP [cytosol] + L-glutamate [periplasm] + Water [cytosol] => ADP [cytosol] + L-glutamate [cytosol] + proton [cytosol] + hydrogenphosphate [cytosol]

558. L-glutamate transport in via proton symport, periplasmatic (GLUt2pp)
   L-glutamate [periplasm] + proton [periplasm] => L-glutamate [cytosol] + proton [cytosol]

559. Major Facilitator (Mfs) Tcdb:2.A.18.6.3, periplasmatic (r1144pp)
   L-glutamate [periplasm] + Sodium [periplasm] => L-glutamate [cytosol] + Sodium [cytosol]

560. Glycyl-L-asparagine diffusion extracellular to periplasm (GLYASNtex)
   Glycyl-L-asparagine [extracellular space] <=> Glycyl-L-asparagine [periplasm]

561. Glycyl-L-asparagine transport via ABC system, periplasmatic (GLYASNabcpp)
   ATP [cytosol] + Glycyl-L-asparagine [periplasm] + Water [cytosol] => ADP [cytosol] + Glycyl-L-asparagine [cytosol] + proton [cytosol] + hydrogenphosphate [cytosol]

562. Glycyl-L-aspartate diffusion extracellular to periplasm (GLYASPtex)
   Glycyl-L-aspartate [extracellular space] <=> Glycyl-L-aspartate [periplasm]

563. Glycyl-L-aspartate transport via ABC system, periplasmatic (GLYASPabcpp)
   ATP [cytosol] + Glycyl-L-aspartate [periplasm] + Water [cytosol] => ADP [cytosol] + Glycyl-L-aspartate [cytosol] + proton [cytosol] + hydrogenphosphate [cytosol]

564. glycine betaine diffusion extracellular to periplasm (GLYBtex)
   glycine betaine [extracellular space] <=> glycine betaine [periplasm]

565. Glycine betaine transport via ABC system, periplasmatic (GLYBabcpp)
   ATP [cytosol] + glycine betaine [periplasm] + Water [cytosol] => ADP [cytosol] + glycine betaine [cytosol] + proton [cytosol] + hydrogenphosphate [cytosol]

566. Glycine betaine transport via proton symport, reversible, periplasmatic (GLYBt2rpp)
   glycine betaine [periplasm] + proton [periplasm] <=> glycine betaine [cytosol] + proton [cytosol]

567. Glycerol 3-phosphate diffusion extracellular to periplasm (GLYC3Ptex)
   Glycerol 3-phosphate [extracellular space] <=> Glycerol 3-phosphate [periplasm]

568. sn-Glycerol 3-phosphate transport via ABC system, periplasmatic (GLYC3Pabcpp), EC 3.6.3.20
   ATP [cytosol] + Glycerol 3-phosphate [periplasm] + Water [cytosol] => ADP [cytosol] + Glycerol 3-phosphate [cytosol] + proton [cytosol] + hydrogenphosphate [cytosol]